# Phospholipid Biosynthesis CL(14:0/16:0/14:0/16:1(9Z)) (SMP0603271)

Organism: Escherichia coli S88
Category: Metabolite Pathway / Metabolic

## Description
Phospholipids are membrane components in E. coli. The major phospholipids of E. coli are phosphatidylethanolamine, phosphatidylglycerol, and cardiolipin. All phospholipids contain sn-glycerol-3-phosphate esterified with fatty acids at the sn-1 and sn-2 positions. The reaction starts from a glycerone phosphate (dihydroxyacetone phosphate) produced in glycolysis. The glycerone phosphate is transformed into an sn-glycerol 3-phosphate (glycerol 3 phosphate) by NADPH-driven glycerol-3-phosphate dehydrogenase. sn-Glycerol 3-phosphate is transformed to a 1-acyl-sn-glycerol 3-phosphate (lysophosphatidic acid). This can be achieved by an sn-glycerol-3-phosphate acyltransferase that interacts either with a long-chain acyl-CoA or with an acyl-[acp]. The 1-acyl-sn-glycerol 3-phosphate is transformed into a 1,2-diacyl-sn-glycerol 3-phosphate (phosphatidic acid) through a 1-acylglycerol-3-phosphate O-acyltransferase. This compound is then converted into a CPD-diacylglycerol through a CTP phosphatidate cytididyltransferase. CPD-diacylglycerol can be transformed either into an L-1-phosphatidylserine or an L-1-phosphatidylglycerol-phosphate through a phosphatidylserine synthase or a phosphatidylglycerophosphate synthase, respectively. The L-1-phosphatidylserine transforms into L-1-phosphatidylethanolamine through a phosphatidylserine decarboxylase. On the other hand, L-1-phosphatidylglycerol-phosphate gets transformed into an L-1-phosphatidyl-glycerol through a phosphatidylglycerophosphatase. These 2 products combine to produce a cardiolipin and an ethanolamine. The L-1 phosphatidyl-glycerol can also interact with cardiolipin synthase resulting in a glycerol and a cardiolipin.

## Reactions among these elements
1. acyl-[acp]  + Glycerol 3-phosphate => a holo-[acyl-carrier protein] + LysoPA(14:0/0:0); catalyst: glycerol-3-phosphate acyltransferase
2. CDP-DG(14:0/16:1(9Z)) + Glycerol 3-phosphate => PGP(14:0/16:1(9Z)) + Hydrogen Ion + Cytidine monophosphate; catalyst: CDP-diacylglycerol--glycerol-3-phosphate 3-phosphatidyltransferase
3. PG(14:0/16:1(9Z)) + PE(14:0/16:0) => Ethanolamine + CL(14:0/16:0/14:0/16:1(9Z)); catalyst: cardiolipin synthase c
4. PG(14:0/16:1(9Z)) + PG(14:0/16:0) => Glycerol + CL(14:0/16:0/14:0/16:1(9Z)); catalyst: cardiolipin synthase
5. PA(14:0/16:0) + Hydrogen Ion + Cytidine triphosphate => Pyrophosphate + CDP-DG(14:0/16:0); catalyst: Phosphatidate cytidylyltransferase
6. Tetradecanoyl-CoA  + Glycerol 3-phosphate => Coenzyme A + LysoPA(14:0/0:0); catalyst: Glycerol-3-phosphate acyltransferase, glycerol-3-phosphate acyltransferase

## Proteins
Glycerol-3-phosphate dehydrogenase [NAD(P)+]; Glycerol-3-phosphate acyltransferase; 1-acyl-sn-glycerol-3-phosphate acyltransferase; Phosphatidate cytidylyltransferase; CDP-diacylglycerol--serine O-phosphatidyltransferase; Phosphatidylserine decarboxylase proenzyme; CDP-diacylglycerol--glycerol-3-phosphate 3-phosphatidyltransferase; Phosphatidylglycerophosphatase B; Phosphatidylglycerophosphatase A; Cardiolipin synthase C; Cardiolipin synthase; Pyruvate dehydrogenase

## Genes in the diagram
gpsA, plsB, plsC, cdsA, pssA, psd, pgsA, pgpB, pgpA, clsC, ybhO, cls

## Metabolites
acyl-[acp] ; a holo-[acyl-carrier protein]; Carbon dioxide; CDP-DG(14:0/16:0); CDP-DG(14:0/16:1(9Z)); CL(14:0/16:0/14:0/16:1(9Z)); Coenzyme A; Cytidine monophosphate; Cytidine triphosphate; Dihydroxyacetone phosphate; Ethanolamine; Glycerol; Glycerol 3-phosphate; Hydrogen Ion; L-Serine; LysoPA(14:0/0:0); NADP; NADPH; PA(14:0/16:0); PE(14:0/16:0); PG(14:0/16:0); PG(14:0/16:1(9Z)); PGP(14:0/16:1(9Z)); Phosphate; PS(14:0/16:0); Pyrophosphate; Tetradecanoyl-CoA ; Water

## References
PMID 8041620, PMID 9278503, PMID 16738553, PMID 10074094, PMID 6251087, PMID 6997313, PMID 1557036, PMID 2995358, PMID 2002065, PMID 9205837, PMID 3042771, PMID 7610040, PMID 3003065, PMID 8195097, PMID 9097040, PMID 2846511, PMID 8940025